Dyella79_base (Unsaif/metabolic_modelling_advancements): genome-scale metabolic model of an organism or community that the file does not name
File Dyella79_base.xml.gz in the GitHub repository Unsaif/metabolic_modelling_advancements.

The model has 1713 reactions, 1210 metabolites and 781 genes. Metabolites by compartment: cytosol 823, periplasm 220, extracellular space 167.
The model file names no subsystems; reactions are grouped by the subsystem or pathway that their identifiers have in BiGG, VMH, KEGG or MetaCyc, so a group may be only a fragment of its pathway.

Subsystems (reactions, genes):
- Exchange and demand reactions: 168, 0
- Glycerophospholipid metabolism: 147, 21
- Transport, Inner Membrane: 130, 51
- Cofactor and Prosthetic Group Biosynthesis: 129, 111
- Cell Envelope Biosynthesis: 128, 47
- Nucleotide Salvage Pathway: 93, 55
- Transport, Outer Membrane Porin: 80, 3
- Alternate Carbon Metabolism: 75, 71
- Membrane Lipid Metabolism: 58, 29
- Transport: 55, 36
- Transport, extracellular: 41, 22
- Arginine and proline metabolism: 35, 27
- Murein Recycling: 32, 21
- Inorganic Ion Transport and Metabolism: 31, 32
- Oxidative Phosphorylation: 28, 37
- Transport, Outer Membrane: 24, 14
- Lipopolysaccharide Biosynthesis / Recycling: 23, 16
- Purine and Pyrimidine Biosynthesis: 22, 24
- Tyrosine, Tryptophan, and Phenylalanine Metabolism: 20, 28
- Reactions with no subsystem: 20, 10
- Valine, leucine, and isoleucine metabolism: 19, 18
- Methionine Metabolism: 17, 14
- Glycolysis / Gluconeogenesis: 17, 22
- Histidine metabolism: 17, 16
- Lysine metabolism: 16, 10
- Threonine and Lysine Metabolism: 12, 19
- Pentose phosphate pathway: 12, 13
- Pyruvate metabolism: 11, 12
- Cysteine Metabolism: 11, 15
- Folate Metabolism: 11, 7
- Murein Biosynthesis: 11, 9
- PHAs Metabolism: 10, 1
- Citric Acid Cycle: 10, 13
- Nitrogen metabolism: 9, 11
- Alanine and Aspartate Metabolism: 8, 15
- Amino acids and related molecules: 8, 5
- Glycine and Serine Metabolism: 8, 11
- Aromatic Compound degradation: 7, 2
- Anaplerotic Reactions: 7, 7
- Lipids: 6, 3
- Carbohydrates and related molecules: 6, 5
- Tyrosine metabolism: 5, 5
- Glutamate metabolism: 5, 6
- Vitamins and Cofactor Biosynthesis: 5, 3
- Nucleotides: 4, 2
- Amino Acid Metabolism: 4, 2
- Methylglyoxal Metabolism: 4, 7
- 4 hydroxyphenylacetate catabolism: 4, 5
- Valine, leucine and isoleucine degradation: 4, 2
- NAD Metabolism: 4, 3
- Glycolysis: 3, 4
- Butanoate metabolism: 3, 4
- Lysine biosynthesis: 3, 2
- Glycine, serine and threonine metabolism: 3, 2
- Starch and sucrose metabolism: 3, 4
- Folate biosynthesis: 3, 1
- Fructose and mannose metabolism: 3, 2
- Central Metabolism: 3, 4
- Galactose metabolism: 3, 0
- Glycine, serine, alanine, and threonine metabolism: 3, 4
- Glyoxylate Metabolism: 3, 2
- Mannan Metabolism: 3, 1
- Aromatic Acid Breakdown: 2, 2
- Fatty Acid Degradation: 2, 2
- Nucleotide Metabolism: 2, 2
- Purine synthesis: 2, 1
- TCA cycle: 2, 2
- Redox Metabolism: 2, 3
- Other Amino Acid Metabolism: 2, 2
- Membrane bioenergetics: 2, 1
- Pyrimidine metabolism: 2, 2
- Riboflavin metabolism: 2, 3
- Energy Metabolism: 2, 1
- Glucan Metabolism: 2, 2
- Glyoxylate and dicarboxylate metabolism: 2, 2
- Biomass and maintenance functions: 2, 4
- Gluconeogenesis: 2, 1
- Respiration: 2, 2
- Pentose and glucuronate interconversions: 2, 1
- Xylan Metabolism: 2, 2
- Carbohydrate Metabolism: 1, 0
- Coenzymes and prosthetic groups: 1, 0
- IMP Biosynthesis: 1, 2
- Glycerolipid metabolism: 1, 2
- Starch metabolism: 1, 1
- Urea cycle/amino group metabolism: 1, 1
- Methane metabolism: 1, 5
- Photosynthesis: 1, 0
- Putative Transporters: 1, 0
- Glycogen Metabolism: 1, 1
- Purine metabolism: 1, 0
- Glutathione metabolism: 1, 1
- Terpenoid backbone biosynthesis: 1, 1
- Citrate cycle (TCA cycle): 1, 1
- Laminarine Metabolism: 1, 2
- Polyprenyl Metabolism: 1, 1
- 1 2 Propanediol Catabolism: 1, 0
- Other: 1, 0
- Fatty Acid Metabolism: 1, 1
- Vitamin B6 metabolism: 1, 2
- Pyridoxine Metabolism: 1, 1
- Secondary transporters: 1, 1
- FUM transport: 1, 0
- SUC transport: 1, 0
- Phosphate and sulfur: 1, 1
- Cofactor and Prosthetic Group Metabolism: 1, 4
- Tryptophan metabolism: 1, 2
- Aminosugar metabolism: 1, 1
- Nucleotides and nucleic acids: 1, 0
- Cofactor and Prosthetic Group Biosynthesis, Thiamine Metabolism: 1, 0

Biomass reaction Biomass reaction: 0.000215957 10-Formyltetrahydrofolate + 0.497466 L-Alanine + 0.000215957 S-Adenosyl-L-methionine + 0.286451 L-Arginine + 0.233442 L-Asparagine + 0.233442 L-Aspartate + 52.4155 ATP + 0.00504062 Calcium + 0.00504062 Chloride + 0.000557809 Coenzyme A + 9.68419e-05 Co2+ + 0.129292 CTP + 0.000686609 Cu2+ + 0.0886878 L-Cysteine + 0.0253397 DATP + 0.0261638 DCTP + 0.0261638 DGTP + 0.0253397 DTTP + 0.000215957 Flavin adenine dinucleotide oxidized + 0.00650293 Fe2+ + 0.00756142 Fe3+ + 0.254849 L-Glutamine + 0.254849 L-Glutamate + 0.59329 Glycine + 0.208303 GTP + 47.0666 H2O + 0.0917461 L-Histidine + 0.281354 L-Isoleucine + 0.189029 Potassium + 0.436303 L-Leucine + 0.332324 L-Lysine + 0.148832 L-Methionine + 0.00840103 Magnesium + 0.000215957 5,10-Methylenetetrahydrofolate + 0.000669178 Mn2+ + 9.68419e-05 Menaquinol 8 + 0.00177318 Nicotinamide adenine dinucleotide + 0.000432883 Nicotinamide adenine dinucleotide phosphate + 0.179414 L-Phenylalanine + 0.214074 L-Proline + 0.000215957 Pyridoxal 5'-phosphate + 0.000215957 Riboflavin + 0.208977 L-Serine + 0.004201 Sulfate + 0.000215957 5,6,7,8-Tetrahydrofolate + 0.000215957 Thiamine diphosphate + 0.245675 L-Threonine + 0.0550478 L-Tryptophan + 0.133541 L-Tyrosine + 0.0968419 Undecaprenyl-diphospho-N-acetylmuramoyl-(N-acetylglucosamine)-L-ala-D-glu-meso-2,6-diaminopimeloyl-D-ala-D-ala + 0.139553 UTP + 0.409798 L-Valine + 0.000330231 Zinc => 52.2462 ADP + 52.2462 H+ + 52.242 Phosphate + 0.749462 Diphosphate